One subsystem of RA10 (SystemsBioinformatics/pub-data), a genome-scale metabolic model of Pseudomonas putida KT2440: 5 reactions and 6 genes.

1. carbamoyl phosphate synthase;carbamoyl-phosphate synthetase;glutamine-dependent carbamoyl-phosphate synthase;carbamoyl-phosphate synthase (glutamine-hydrolysing);carbamoyl phosphate synthetase, EC 6.3.5.5
   2 ATP + L-glutamine + hydrogencarbonate + H2O -> 2 ADP + carbamoyl phosphate + L-glutamate + 2 H+ + phosphate  (system)
   Genes: PP_4723 or PP_4724

2. aspartate carbamoyltransferase;aspartate transcarbamylase, EC 2.1.3.2
   carbamoyl phosphate + L-aspartate <-> N-carbamoyl-L-aspartate + H+ + phosphate  (system)
   Genes: PP_4998

3. dihydrooratase;dihydroorotase, EC 3.5.2.3
   (S)-dihydroorotate + H2O <-> N-carbamoyl-L-aspartate + H+  (system)
   Genes: PP_1086

4. orotidine 5'-phosphate decarboxylase;orotidine-5'-phosphate decarboxylase, EC 4.1.1.23
   orotidine 5'-phosphate + H+ -> CO2 + UMP  (system)
   Genes: PP_1815

5. orotate phosphoribosyltransferase, EC 2.4.2.10
   orotidine 5'-phosphate + diphosphate <-> orotate + 5-phospho-alpha-D-ribose 1-diphosphate  (system)
   Genes: PP_5291

Subsystem: UMP biosynthesis III